A KEGG organism pathway
Organism: Sandaracinobacteroides saxicola (Prokaryotes > Bacteria > Alphaproteobacteria > Sandaracinobacteroides)
Genes are placed on KEGG's reference pathway by orthology. The organism may not use every step.

## Reaction sequence 1
(1) Pyruvate => (S)-2-Acetolactate. (S)-2-Acetolactate + CO2 <=> 2 Pyruvate (R00226, EC 2.2.1.6). Catalysed by acetolactate synthase I/II/III large subunit: H3309_00080, H3309_00335; acetolactate synthase I/III small subunit: ilvN (H3309_00070).
(2) (S)-2-Acetolactate <=> 3-Hydroxy-3-methyl-2-oxobutanoic acid (R05071, EC 1.1.1.86). Catalysed by ketol-acid reductoisomerase: ilvC (H3309_00060).
(3) 3-Hydroxy-3-methyl-2-oxobutanoic acid => (R)-2,3-Dihydroxy-3-methylbutanoate. (R)-2,3-Dihydroxy-3-methylbutanoate + NADP+ <=> 3-Hydroxy-3-methyl-2-oxobutanoic acid + NADPH + H+ (R04440, EC 1.1.1.86). Catalysed by ketol-acid reductoisomerase: ilvC.
- Alternative to steps 2-3: (S)-2-Acetolactate => (R)-2,3-Dihydroxy-3-methylbutanoate. (R)-2,3-Dihydroxy-3-methylbutanoate + NADP+ <=> (S)-2-Acetolactate + NADPH + H+ (R04439, EC 1.1.1.86). Catalysed by ketol-acid reductoisomerase: ilvC.
(4) (R)-2,3-Dihydroxy-3-methylbutanoate => 3-Methyl-2-oxobutanoic acid. (R)-2,3-Dihydroxy-3-methylbutanoate <=> 3-Methyl-2-oxobutanoic acid + H2O (R04441, EC 4.2.1.9). Catalysed by dihydroxy-acid dehydratase: ilvD (H3309_03245).
(5) 3-Methyl-2-oxobutanoic acid <=> L-Valine. L-Valine + 2-Oxoglutarate <=> 3-Methyl-2-oxobutanoic acid + L-Glutamate (R01214, EC 2.6.1.42). Catalysed by branched-chain amino acid aminotransferase: H3309_05700.
(6) New starting compound: 2-Oxobutanoate => (S)-2-Aceto-2-hydroxybutanoate. Pyruvate + 2-Oxobutanoate <=> (S)-2-Aceto-2-hydroxybutanoate + CO2 (R08648, EC 2.2.1.6). Catalysed by acetolactate synthase I/II/III large subunit: H3309_00080, H3309_00335; acetolactate synthase I/III small subunit: ilvN.
(7) (S)-2-Aceto-2-hydroxybutanoate <=> (R)-3-Hydroxy-3-methyl-2-oxopentanoate (R05069, EC 1.1.1.86). Catalysed by ketol-acid reductoisomerase: ilvC.
(8) (R)-3-Hydroxy-3-methyl-2-oxopentanoate => (R)-2,3-Dihydroxy-3-methylpentanoate. (R)-2,3-Dihydroxy-3-methylpentanoate + NADP+ <=> (R)-3-Hydroxy-3-methyl-2-oxopentanoate + NADPH + H+ (R05068, EC 1.1.1.86). Catalysed by ketol-acid reductoisomerase: ilvC.
(9) (R)-2,3-Dihydroxy-3-methylpentanoate => (S)-3-Methyl-2-oxopentanoic acid. (R)-2,3-Dihydroxy-3-methylpentanoate <=> (S)-3-Methyl-2-oxopentanoic acid + H2O (R05070, EC 4.2.1.9). Catalysed by dihydroxy-acid dehydratase: ilvD.
(10) (S)-3-Methyl-2-oxopentanoic acid <=> L-Isoleucine. L-Isoleucine + 2-Oxoglutarate <=> (S)-3-Methyl-2-oxopentanoic acid + L-Glutamate (R02199, EC 2.6.1.42). Catalysed by branched-chain amino acid aminotransferase: H3309_05700.

## Reaction sequence 2
(1) Oxaloacetate + Acetyl-CoA => Citrate. Citrate + CoA <=> Acetyl-CoA + H2O + Oxaloacetate (R00351, EC 2.3.3.1). Catalysed by citrate synthase: H3309_10520.
(2) Citrate => Isocitrate. Citrate <=> cis-Aconitate + H2O (R01325, EC 4.2.1.3). Catalysed by aconitate hydratase: acnA (H3309_15640). Then: Isocitrate <=> cis-Aconitate + H2O (R01900, EC 4.2.1.3). Catalysed by aconitate hydratase: acnA. Alternatively: Citrate <=> Isocitrate (R01324, EC 4.2.1.3). Catalysed by aconitate hydratase: acnA.
(3) Isocitrate => 2-Oxoglutarate. Isocitrate + NADP+ <=> Oxalosuccinate + NADPH + H+ (R01899, EC 1.1.1.42). Catalysed by isocitrate dehydrogenase: H3309_03695. Then: Oxalosuccinate <=> 2-Oxoglutarate + CO2 (R00268, EC 1.1.1.42). Catalysed by isocitrate dehydrogenase: H3309_03695. Alternatively: Isocitrate + NADP+ <=> 2-Oxoglutarate + CO2 + NADPH + H+ (R00267, EC 1.1.1.42). Catalysed by isocitrate dehydrogenase: H3309_03695.

## Reaction sequence 3
(1) L-Glutamate => N-Acetyl-L-glutamate. Acetyl-CoA + L-Glutamate <=> CoA + N-Acetyl-L-glutamate (R00259, EC 2.3.1.1). Catalysed by glutamate N-acetyltransferase / amino-acid N-acetyltransferase: H3309_01240.
(2) N-Acetyl-L-glutamate => N-Acetyl-L-glutamate 5-phosphate. ATP + N-Acetyl-L-glutamate <=> ADP + N-Acetyl-L-glutamate 5-phosphate (R02649, EC 2.7.2.8). Catalysed by acetylglutamate kinase: argB (H3309_02535).
(3) N-Acetyl-L-glutamate 5-phosphate => N-Acetyl-L-glutamate 5-semialdehyde. N-Acetyl-L-glutamate 5-semialdehyde + Orthophosphate + NADP+ <=> N-Acetyl-L-glutamate 5-phosphate + NADPH + H+ (R03443, EC 1.2.1.38). Catalysed by N-acetyl-gamma-glutamyl-phosphate reductase: H3309_04875.
(4) N-Acetyl-L-glutamate 5-semialdehyde => N-Acetylornithine. N-Acetylornithine + 2-Oxoglutarate <=> N-Acetyl-L-glutamate 5-semialdehyde + L-Glutamate (R02283, EC 2.6.1.11). Catalysed by acetylornithine/N-succinyldiaminopimelate aminotransferase: H3309_03325.
(5) N-Acetylornithine => L-Ornithine. N-Acetylornithine + L-Glutamate <=> L-Ornithine + N-Acetyl-L-glutamate (R02282, EC 2.3.1.35). Catalysed by glutamate N-acetyltransferase / amino-acid N-acetyltransferase: H3309_01240.

## Reaction sequence 4
(1) 3-Methyl-2-oxobutanoic acid + Acetyl-CoA => alpha-Isopropylmalate. alpha-Isopropylmalate + CoA <=> Acetyl-CoA + 3-Methyl-2-oxobutanoic acid + H2O (R01213, EC 2.3.3.13). Catalysed by 2-isopropylmalate synthase: leuA (H3309_14480).
(2) alpha-Isopropylmalate => (2R,3S)-3-Isopropylmalate. alpha-Isopropylmalate <=> 2-Isopropylmaleate + H2O (R03968, EC 4.2.1.33). Catalysed by 3-isopropylmalate/(R)-2-methylmalate dehydratase large subunit: H3309_03665, leuC (H3309_13520); 3-isopropylmalate/(R)-2-methylmalate dehydratase small subunit: leuD (H3309_03670), leuD (H3309_06265). Then: (2R,3S)-3-Isopropylmalate <=> 2-Isopropylmaleate + H2O (R04001, EC 4.2.1.33). Catalysed by 3-isopropylmalate/(R)-2-methylmalate dehydratase large subunit: H3309_03665, leuC; 3-isopropylmalate/(R)-2-methylmalate dehydratase small subunit: leuD.
(3) (2R,3S)-3-Isopropylmalate => 4-Methyl-2-oxopentanoate. (2R,3S)-3-Isopropylmalate + NAD+ <=> (2S)-2-Isopropyl-3-oxosuccinate + NADH + H+ (R04426, EC 1.1.1.85). Catalysed by 3-isopropylmalate dehydrogenase: leuB (H3309_06270). Then: 4-Methyl-2-oxopentanoate + CO2 <=> (2S)-2-Isopropyl-3-oxosuccinate (R01652). Non-enzymatic.

## Reaction sequence 5 (genes listed for only part of it)
(1) Pyruvate => (R)-2-Methylmalate. Reaction R07399. No gene is listed for this step.
(2) (R)-2-Methylmalate => 2-Methylmaleate. (R)-2-Methylmalate <=> 2-Methylmaleate + H2O (R03896, EC 4.2.1.35). Catalysed by 3-isopropylmalate/(R)-2-methylmalate dehydratase large subunit: H3309_03665, leuC; 3-isopropylmalate/(R)-2-methylmalate dehydratase small subunit: leuD.
(3) 2-Methylmaleate => D-erythro-3-Methylmalate. 2-Methylmaleate + H2O <=> D-erythro-3-Methylmalate (R03898, EC 4.2.1.35). Catalysed by 3-isopropylmalate/(R)-2-methylmalate dehydratase large subunit: H3309_03665, leuC; 3-isopropylmalate/(R)-2-methylmalate dehydratase small subunit: leuD.
(4) D-erythro-3-Methylmalate => 2-Oxobutanoate. 2-Oxobutanoate + CO2 + NADH + H+ <=> D-erythro-3-Methylmalate + NAD+ (R00994, EC 1.1.1.85). Catalysed by 3-isopropylmalate dehydrogenase: leuB.

## Further reactions
- L-Aspartate => 4-Phospho-L-aspartate. ATP + L-Aspartate <=> ADP + 4-Phospho-L-aspartate (R00480, EC 2.7.2.4). Catalysed by aspartate kinase: H3309_14485.
- 4-Phospho-L-aspartate => L-Aspartate 4-semialdehyde. L-Aspartate 4-semialdehyde + Orthophosphate + NADP+ <=> 4-Phospho-L-aspartate + NADPH + H+ (R02291, EC 1.2.1.11). Catalysed by aspartate-semialdehyde dehydrogenase: H3309_06280.
- Links 2-Oxoglutarate + L-Phenylalanine and L-Glutamate + Phenylpyruvate. L-Phenylalanine + 2-Oxoglutarate <=> Phenylpyruvate + L-Glutamate (R00694, EC 2.6.1.1). Catalysed by aspartate aminotransferase: H3309_01115.
- Links 2-Oxoglutarate + L-Tyrosine and L-Glutamate + 3-(4-Hydroxyphenyl)pyruvate. L-Tyrosine + 2-Oxoglutarate <=> 3-(4-Hydroxyphenyl)pyruvate + L-Glutamate (R00734, EC 2.6.1.1). Catalysed by aspartate aminotransferase: H3309_01115.
- 2-Oxoglutarate => Succinyl-CoA. 2 Reduced ferredoxin + Succinyl-CoA + CO2 + 2 H+ <=> 2 Oxidized ferredoxin + 2-Oxoglutarate + CoA (R01197, EC 1.2.7.11, 1.2.7.3). Catalysed by 2-oxoglutarate/2-oxoacid ferredoxin oxidoreductase subunit alpha: H3309_03900; 2-oxoglutarate/2-oxoacid ferredoxin oxidoreductase subunit beta: H3309_03915.
- 2-Oxoglutarate => Succinyl-CoA. 2-Oxoglutarate + CoA + NAD+ <=> Succinyl-CoA + CO2 + NADH + H+ (R08549, EC 1.2.1.105). Catalysed by 2-oxoglutarate dehydrogenase E1 component: H3309_15950; dihydrolipoyl dehydrogenase: lpdA (H3309_03380), lpdA (H3309_15930); 2-oxoglutarate dehydrogenase E2 component (dihydrolipoamide succinyltransferase): odhB (H3309_15945).
- 2-Oxoadipate => Glutaryl-CoA. 2-Oxoadipate + CoA + NAD+ <=> Glutaryl-CoA + CO2 + NADH + H+ (R01933, EC 1.2.1.-). Catalysed by dihydrolipoyl dehydrogenase: lpdA; 2-oxoglutarate dehydrogenase E2 component (dihydrolipoamide succinyltransferase): odhB.
- Pyruvate => Acetyl-CoA. Pyruvate + CoA + NAD+ <=> Acetyl-CoA + CO2 + NADH + H+ (R00209, EC 1.2.1.104). Catalysed by pyruvate dehydrogenase E1 component subunit alpha: pdhA (H3309_03410); pyruvate dehydrogenase E1 component subunit beta: H3309_03405; pyruvate dehydrogenase E1 component: H3309_11850; dihydrolipoyl dehydrogenase: lpdA; pyruvate dehydrogenase E2 component (dihydrolipoyllysine-residue acetyltransferase): H3309_03395.
- Pyruvate => Acetyl-CoA. 2 Reduced ferredoxin + Acetyl-CoA + CO2 + 2 H+ <=> 2 Oxidized ferredoxin + Pyruvate + CoA (R01196, EC 1.2.7.11). Catalysed by 2-oxoglutarate/2-oxoacid ferredoxin oxidoreductase subunit alpha: H3309_03900; 2-oxoglutarate/2-oxoacid ferredoxin oxidoreductase subunit beta: H3309_03915.
- 3-Methyl-2-oxobutanoic acid => 2-Methylpropanoyl-CoA. 3-Methyl-2-oxobutanoic acid + CoA + NAD+ <=> 2-Methylpropanoyl-CoA + CO2 + NADH + H+ (R01210, EC 1.2.1.25). Catalysed by dihydrolipoyl dehydrogenase: lpdA; 2-oxoisovalerate dehydrogenase E1 component: H3309_00780.
- 2-Oxobutanoate <=> (S)-2-Aminobutanoate. (S)-2-Aminobutanoate + 2-Oxoglutarate <=> 2-Oxobutanoate + L-Glutamate (R10991, EC 2.6.1.42). Catalysed by branched-chain amino acid aminotransferase: H3309_05700.
- (S)-3-Methyl-2-oxopentanoic acid => (S)-2-Methylbutanoyl-CoA. (S)-3-Methyl-2-oxopentanoic acid + CoA + NAD+ <=> (S)-2-Methylbutanoyl-CoA + CO2 + NADH + H+ (R03171, EC 1.2.1.25). Catalysed by dihydrolipoyl dehydrogenase: lpdA; 2-oxoisovalerate dehydrogenase E1 component: H3309_00780.
- Oxaloacetate <=> L-Aspartate. L-Aspartate + 2-Oxoglutarate <=> Oxaloacetate + L-Glutamate (R00355, EC 2.6.1.1). Catalysed by aspartate aminotransferase: H3309_01115.
- alpha-Isopropylmalate => (2R,3S)-3-Isopropylmalate. (2R,3S)-3-Isopropylmalate <=> alpha-Isopropylmalate (R10170, EC 4.2.1.33). Catalysed by 3-isopropylmalate/(R)-2-methylmalate dehydratase large subunit: H3309_03665, leuC; 3-isopropylmalate/(R)-2-methylmalate dehydratase small subunit: leuD.
- (2R,3S)-3-Isopropylmalate => 4-Methyl-2-oxopentanoate. (2R,3S)-3-Isopropylmalate + NAD+ <=> 4-Methyl-2-oxopentanoate + CO2 + NADH + H+ (R10052, EC 1.1.1.85). Catalysed by 3-isopropylmalate dehydrogenase: leuB.
- 4-Methyl-2-oxopentanoate <=> L-Leucine. L-Leucine + 2-Oxoglutarate <=> 4-Methyl-2-oxopentanoate + L-Glutamate (R01090, EC 2.6.1.42). Catalysed by branched-chain amino acid aminotransferase: H3309_05700.
- 4-Methyl-2-oxopentanoate => 3-Methylbutanoyl-CoA. 4-Methyl-2-oxopentanoate + CoA + NAD+ <=> 3-Methylbutanoyl-CoA + CO2 + NADH + H+ (R01651, EC 1.2.1.25). Catalysed by dihydrolipoyl dehydrogenase: lpdA; 2-oxoisovalerate dehydrogenase E1 component: H3309_00780.
- 2-(2'-Methylthio)ethylmalic acid <=> 3-(2'-Methylthio)ethylmalic acid (R08620, EC 4.2.1.170). Catalysed by 3-isopropylmalate/(R)-2-methylmalate dehydratase large subunit: H3309_03665, leuC.
- Links 2-Oxo-5-methylthiopentanoic acid and Homomethionine. 2-Oxo-5-methylthiopentanoic acid + L-Amino acid <=> Homomethionine + 2-Oxo acid (R08622, EC 2.6.1.-). Catalysed by branched-chain amino acid aminotransferase: H3309_05700.
- 2-(3'-Methylthio)propylmalic acid <=> 3-(3'-Methylthio)propylmalic acid (R08624, EC 4.2.1.170). Catalysed by 3-isopropylmalate/(R)-2-methylmalate dehydratase large subunit: H3309_03665, leuC.
- Links 2-Oxo-6-methylthiohexanoic acid and Dihomomethionine. 2-Oxo-6-methylthiohexanoic acid + L-Amino acid <=> Dihomomethionine + 2-Oxo acid (R08626, EC 2.6.1.-). Catalysed by branched-chain amino acid aminotransferase: H3309_05700.
- 2-(4'-Methylthio)butylmalic acid <=> 3-(4'-Methylthio)butylmalic acid (R08628, EC 4.2.1.170). Catalysed by 3-isopropylmalate/(R)-2-methylmalate dehydratase large subunit: H3309_03665, leuC.
- 2-(5'-Methylthio)pentylmalic acid <=> 3-(5'-Methylthio)pentylmalic acid (R08634, EC 4.2.1.170). Catalysed by 3-isopropylmalate/(R)-2-methylmalate dehydratase large subunit: H3309_03665, leuC.
- 2-(6'-Methylthio)hexylmalic acid <=> 3-(6'-Methylthio)hexylmalic acid (R08641, EC 4.2.1.170). Catalysed by 3-isopropylmalate/(R)-2-methylmalate dehydratase large subunit: H3309_03665, leuC.
- 2-(7'-Methylthio)heptylmalic acid <=> 3-(7'-Methylthio)heptylmalic acid (R08645, EC 4.2.1.170). Catalysed by 3-isopropylmalate/(R)-2-methylmalate dehydratase large subunit: H3309_03665, leuC.

This pathway is 2-Oxocarboxylic acid metabolism - Sandaracinobacteroides saxicola.
KEGG pathway sand01210
Class: Pathway map

2-Oxocarboxylic acids, also called 2-oxo acids and alpha-keto acids, are the most elementary set of metabolites that includes pyruvate (2-oxopropanoate), 2-oxobutanoate, oxaloacetate (2-oxosuccinate) and 2-oxoglutarate. This diagram illustrates the architecture of chain extension and modification reaction modules for 2-oxocarboxylic acids. The chain extension module RM001 is a tricarboxylic pathway where acetyl-CoA derived carbon is used to extend the chain length by one. The chain modification modules RM002 (including RM032) and RM033, together with a reductive amination step (RC00006 or RC00036), generate basic and branched-chain amino acids, respectively. The modification module RM030 is used in the biosynthesis of glucosinolates, a class of plant secondary metabolites, for conversion to oxime followed by addition of thio-glucose moiety. Furthermore, the chain extension from 2-oxoadipate to 2-oxosuberate is followed by coenzyme B biosynthesis in methonogenic archaea.

## Modules complete in this genome
- Valine/isoleucine biosynthesis, pyruvate => valine / 2-oxobutanoate => isoleucine (M00019)
- Ornithine biosynthesis, glutamate => ornithine (M00028)
- Citrate cycle, first carbon oxidation, oxaloacetate => 2-oxoglutarate (M00010)
- Citrate cycle, second carbon oxidation, 2-oxoglutarate => oxaloacetate (M00011)
- Leucine biosynthesis, 2-oxoisovalerate => 2-oxoisocaproate (M00432)
- Pyruvate oxidation, pyruvate => acetyl-CoA (M00307)
